One subsystem of MD3 (SystemsBioinformatics/pub-data), a genome-scale metabolic model of Lactiplantibacillus plantarum WCFS1: 6 reactions and 4 genes.

1. Phosphatidate cytidylyltransferase
   0.01 1 2 diacyl sn glycerol 3 phosphate + CTP + H+ -> 0.01 CDPdiacylglycerol B subtilis + Diphosphate  (cytosol)
   Genes: lp_2050
   MetaNetX MNXR102618

2. Di trans poly cis Decaprenyl diphosphateisopentenyl diphosphate undecaprenylcistransferase
   7 Isopentenyl diphosphate + Trans trans cis Geranylgeranyl pyrophosphate -> Di trans poly cis Undecaprenyl diphosphate + 7 Diphosphate  (cytosol)
   Genes: lp_2051
   MetaNetX MNXR100875

3. Acyl CoA dehydrogenase  2 methylbutnoyl CoA, EC 1.3.99.2
   2 2-Methylbutanoyl-CoA + O2 -> 2 Trans-2-Methylbut-2-enoyl-CoA + 2 H2O  (cytosol)
   Genes: lp_0163
   MetaNetX MNXR95309

4. Acyl CoA dehydrogenase  isobutyryl CoA, EC 1.3.99.2
   2 Isobutyryl-CoA + O2 -> 2 2-Methylprop-2-enoyl-CoA + 2 H2O  (cytosol)
   Genes: lp_0163
   MetaNetX MNXR95362

5. 2-C-methyl-D-erythritol 4-phosphate cytidylyltransferase, EC 2.7.7.60
   2-C-methyl-D-erythritol 4-phosphate + CTP + H+ -> 4-(cytidine 5'-diphospho)-2-C-methyl-D-erythritol + Diphosphate  (cytosol)
   Genes: lp_1816
   KEGG R05633; MetaNetX MNXR96807

6. Acyl-CoA dehydrogenase (butanoyl-CoA), EC 1.3.1.44, 1.3.99.2
   Crotonoyl-CoA + H+ + NADH <-> Butanoyl-CoA + NAD+  (cytosol)
   Genes: lp_0163
   KEGG R01171; MetaNetX MNXR95305

Subsystem: Lipids